Biosynthesis of secondary metabolites - Bacillus mycoides WSBC 10204 (part 2 of 3)
KEGG pathway bww01110
Organism: Bacillus mycoides WSBC 10204 (Prokaryotes > Bacteria > Bacilli > Bacillus)
Genes are placed on KEGG's reference pathway by orthology. The organism may not use every step.

## dTDP-L-Rha biosynthesis, Glc-1P => dTDP-L-Rha (module M00793, complete in this genome)
2) dTDP-glucose <=> dTDP-4-oxo-6-deoxy-D-glucose. dTDP-glucose <=> dTDP-4-oxo-6-deoxy-D-glucose + H2O (R06513, EC 4.2.1.46). Catalysed by dTDP-glucose 4,6-dehydratase: rfbB (bwei_3785).
3) dTDP-4-oxo-6-deoxy-D-glucose <=> dTDP-4-dehydro-beta-L-rhamnose (R06514, EC 5.1.3.13). Catalysed by dTDP-4-dehydrorhamnose 3,5-epimerase: rfbC (bwei_3786).
4) dTDP-4-dehydro-beta-L-rhamnose <=> dTDP-L-rhamnose. dTDP-L-rhamnose + NADP+ <=> dTDP-4-dehydro-beta-L-rhamnose + NADPH + H+ (R02777, EC 1.1.1.133). Catalysed by dTDP-4-dehydrorhamnose reductase: rfbD (bwei_3784).

## C10-C20 isoprenoid biosynthesis, bacteria (module M00364, complete in this genome)
1) Dimethylallyl diphosphate + Isopentenyl diphosphate <=> Geranyl diphosphate. Dimethylallyl diphosphate + Isopentenyl diphosphate <=> Diphosphate + Geranyl diphosphate (R01658, EC 2.5.1.1). Catalysed by geranylgeranyl diphosphate synthase, type II: ispA (bwei_0759).
2) Geranyl diphosphate + Isopentenyl diphosphate <=> trans,trans-Farnesyl diphosphate. Geranyl diphosphate + Isopentenyl diphosphate <=> Diphosphate + trans,trans-Farnesyl diphosphate (R02003, EC 2.5.1.10). Catalysed by geranylgeranyl diphosphate synthase, type II: ispA.
3) trans,trans-Farnesyl diphosphate + Isopentenyl diphosphate <=> Geranylgeranyl diphosphate. trans,trans-Farnesyl diphosphate + Isopentenyl diphosphate <=> Diphosphate + Geranylgeranyl diphosphate (R02061, EC 2.5.1.29). Catalysed by geranylgeranyl diphosphate synthase, type II: ispA.

## Cysteine biosynthesis, serine => cysteine (module M00021, complete in this genome)
1) L-Serine <=> O-Acetyl-L-serine. L-Serine + Acetyl-CoA <=> O-Acetyl-L-serine + CoA (R00586, EC 2.3.1.30). Catalysed by serine O-acetyltransferase: cysE (bwei_5592).
2) O-Acetyl-L-serine + Hydrogen sulfide <=> L-Cysteine. O-Acetyl-L-serine + Hydrogen sulfide <=> L-Cysteine + Acetate (R00897, EC 2.5.1.47). Catalysed by cysteine synthase: cysK2 (bwei_3194), cysK1 (bwei_5697).

## Heme biosynthesis, plants and bacteria, glutamate => heme (module M00121, partly present)
1) L-Glutamate <=> L-Glutamyl-tRNA(Glu). Reaction R05578. No gene is listed for this step.
2) L-Glutamyl-tRNA(Glu) <=> (S)-4-Amino-5-oxopentanoate. Reaction R04109 (hemA), as in step 1 of module M00846.
3) (S)-4-Amino-5-oxopentanoate <=> 5-Aminolevulinate. Reaction R02272 (hemL1, hemL2), as in step 2 of module M00846.
4) 5-Aminolevulinate <=> Porphobilinogen. Reaction R00036 (hemB), as in step 3 of module M00846.
5) Porphobilinogen <=> Hydroxymethylbilane. Reaction R00084 (hemC), as in step 4 of module M00846.
6) Hydroxymethylbilane <=> Uroporphyrinogen III. Reaction R03165 (hemD, cobA2), as in step 5 of module M00846.
7) Uroporphyrinogen III <=> Coproporphyrinogen III. Uroporphyrinogen III <=> Coproporphyrinogen III + 4 CO2 (R03197, EC 4.1.1.37). Catalysed by uroporphyrinogen decarboxylase: hemE (bwei_3926).
8) Coproporphyrinogen III <=> Protoporphyrinogen IX. Coproporphyrinogen III + 2 S-Adenosyl-L-methionine <=> Protoporphyrinogen IX + 2 CO2 + 2 L-Methionine + 2 5'-Deoxyadenosine (R06895, EC 1.3.98.3). Catalysed by oxygen-independent coproporphyrinogen III oxidase: hemN (bwei_0618), hemZ (bwei_4133).
9) Protoporphyrinogen IX <=> Protoporphyrin. Protoporphyrinogen IX + 3 Oxygen <=> Protoporphyrin + 3 Hydrogen peroxide (R03222, EC 1.3.3.4). Catalysed by protoporphyrinogen/coproporphyrinogen III oxidase: hemY1 (bwei_2612), hemY2 (bwei_3924).
10) Protoporphyrin <=> Heme. Protoporphyrin + Fe2+ <=> Heme + 2 H+ (R00310, EC 4.98.1.1). Catalysed by protoporphyrin/coproporphyrin ferrochelatase: hemH (bwei_3925).

## Ornithine-ammonia cycle (module M00978, partly present)
1) Ammonia <=> L-Glutamine. ATP + L-Glutamate + Ammonia <=> ADP + Orthophosphate + L-Glutamine (R00253, EC 6.3.1.2). Catalysed by glutamine synthetase: glnA (bwei_1263).
2) L-Glutamine <=> Carbamoyl phosphate. 2 ATP + L-Glutamine + HCO3- + H2O <=> 2 ADP + Orthophosphate + L-Glutamate + Carbamoyl phosphate (R00575, EC 6.3.5.5). Catalysed by carbamoyl-phosphate synthase large subunit: carB1 (bwei_1068); carbamoyl-phosphate synthase small subunit: carA (bwei_1067).
3) Carbamoyl phosphate <=> L-Citrulline. Carbamoyl phosphate + L-Ornithine <=> Orthophosphate + L-Citrulline (R01398, EC 2.1.3.3). Catalysed by ornithine carbamoyltransferase: argF2 (bwei_0821), argF1 (bwei_5190).
4) L-Citrulline <=> N-(L-Arginino)succinate. ATP + L-Citrulline + L-Aspartate <=> AMP + Diphosphate + N-(L-Arginino)succinate (R01954, EC 6.3.4.5). Catalysed by argininosuccinate synthase: argG (bwei_0262).
5) N-(L-Arginino)succinate <=> L-Arginine. N-(L-Arginino)succinate <=> Fumarate + L-Arginine (R01086, EC 4.3.2.1). Catalysed by argininosuccinate lyase: argH1 (bwei_0263), argH2 (bwei_1390).
6) L-Arginine <=> CO2 + Ammonia. Reaction R13308. No gene is listed for this step.

## Trehalose biosynthesis, D-glucose-1P => trehalose (module M00565, partly present)
1) D-Glucose 1-phosphate <=> ADP-glucose. ATP + D-Glucose 1-phosphate <=> Diphosphate + ADP-glucose (R00948, EC 2.7.7.27). Catalysed by glucose-1-phosphate adenylyltransferase: glgC (bwei_0013), glgD (bwei_0014).
2) ADP-glucose <=> Amylose. ADP-glucose + Amylose <=> ADP + Amylose (R02421, EC 2.4.1.21). Catalysed by starch synthase: glgA (bwei_0015).
3) Amylose <=> Starch (R02110, EC 2.4.1.18). Catalysed by 1,4-alpha-glucan branching enzyme: glgB (bwei_0012).
4) Starch <=> Maltodextrin. Reaction R11261. No gene is listed for this step.
5) Maltodextrin <=> 1-alpha-D-[(1->4)-alpha-D-Glucosyl](n-1)-alpha-D-glucopyranoside. Reaction R01824. No gene is listed for this step.
6) 1-alpha-D-[(1->4)-alpha-D-Glucosyl](n-1)-alpha-D-glucopyranoside <=> alpha,alpha-Trehalose. Reaction R11256. No gene is listed for this step.

## Further reactions
3-Oxo-OPC8-CoA <=> OPC6-CoA. OPC6-CoA + Acetyl-CoA <=> CoA + 3-Oxo-OPC8-CoA (R07891, EC 2.3.1.16). Catalysed by acetyl-CoA acyltransferase: bwei_4760.
3-Oxo-OPC6-CoA <=> OPC4-CoA. OPC4-CoA + Acetyl-CoA <=> CoA + 3-Oxo-OPC6-CoA (R07895, EC 2.3.1.16). Catalysed by acetyl-CoA acyltransferase: bwei_4760.
3-Oxo-OPC4-CoA <=> (+)-7-Isojasmonic acid CoA. (+)-7-Isojasmonic acid CoA + Acetyl-CoA <=> CoA + 3-Oxo-OPC4-CoA (R07899, EC 2.3.1.16). Catalysed by acetyl-CoA acyltransferase: bwei_4760.
Acetyl-CoA <=> Acetoacetyl-CoA. 2 Acetyl-CoA <=> CoA + Acetoacetyl-CoA (R00238, EC 2.3.1.16, 2.3.1.9). Catalysed by acetyl-CoA C-acetyltransferase: fadA1 (bwei_0928), fadA3 (bwei_1330), fadA2 (bwei_4433); acetyl-CoA acyltransferase: bwei_4760.
2-Phosphoglycolate <=> Glycolate. 2-Phosphoglycolate + H2O <=> Glycolate + Orthophosphate (R01334, EC 3.1.3.18). Catalysed by phosphoglycolate phosphatase: bwei_2161, bwei_2808, gph (bwei_2819), bwei_5138.
Glycolate + Oxygen <=> Glyoxylate + Hydrogen peroxide (R00475, EC 1.1.3.15). Catalysed by glycolate dehydrogenase FAD-linked subunit: glcD2 (bwei_3712); glycolate dehydrogenase iron-sulfur subunit: glcF (bwei_3713).
Hydrogen peroxide <=> Oxygen. 2 Hydrogen peroxide <=> Oxygen + 2 H2O (R00009, EC 1.11.1.6). Catalysed by catalase: katE (bwei_0115), katX (bwei_2006), KatB (bwei_3851).
Glycine <=> L-Serine. 5,10-Methylenetetrahydrofolate + Glycine + H2O <=> Tetrahydrofolate + L-Serine (R00945, EC 2.1.2.1). Catalysed by glycine hydroxymethyltransferase: glyA (bwei_4463).
Hydroxypyruvate <=> D-Glycerate. D-Glycerate + NAD+ <=> Hydroxypyruvate + NADH + H+ (R01388, EC 1.1.1.81). Catalysed by glyoxylate/hydroxypyruvate/2-ketogluconate reductase: ghrB (bwei_4864).
Hydroxypyruvate <=> D-Glycerate. D-Glycerate + NADP+ <=> Hydroxypyruvate + NADPH + H+ (R01392, EC 1.1.1.79, 1.1.1.81). Catalysed by glyoxylate/hydroxypyruvate/2-ketogluconate reductase: ghrB.
Glycine <=> Ammonia. Glycine + Tetrahydrofolate + NAD+ <=> 5,10-Methylenetetrahydrofolate + Ammonia + CO2 + NADH + H+ (R01221, EC 1.4.1.27). Catalysed by glycine cleavage system P protein (glycine dehydrogenase) subunit 1: gcvPA (bwei_0710); glycine cleavage system P protein (glycine dehydrogenase) subunit 2: gcvPB (bwei_0711); dihydrolipoyl dehydrogenase: lpdA3 (bwei_0783), lpdA1 (bwei_0984), lpdA2 (bwei_5854); glycine cleavage system T protein (aminomethyltransferase): gcvT (bwei_0709); glycine cleavage system H protein: gcvH (bwei_4778).
2-Methoxy-6-all-trans-polyprenyl-1,4-benzoquinol <=> 5-Methoxy-2-methyl-3-(all-trans-polyprenyl)benzene-1,4-diol. S-Adenosyl-L-methionine + 2-Methoxy-6-all-trans-polyprenyl-1,4-benzoquinol <=> S-Adenosyl-L-homocysteine + 5-Methoxy-2-methyl-3-(all-trans-polyprenyl)benzene-1,4-diol (R09737, EC 2.1.1.201). Catalysed by demethylmenaquinone methyltransferase / 2-methoxy-6-polyprenyl-1,4-benzoquinol methylase: menG.
3,4-Dihydroxy-L-phenylalanine <=> 4,5-seco-Dopa. 3,4-Dihydroxy-L-phenylalanine + Oxygen <=> 4,5-seco-Dopa (R08836, EC 1.13.11.-). Catalysed by 4,5-DOPA dioxygenase extradiol: bwei_3170.
D-Fructose 6-phosphate <=> D-Mannose 6-phosphate. D-Mannose 6-phosphate <=> D-Fructose 6-phosphate (R00772, EC 5.3.1.8). Catalysed by mannose-6-phosphate isomerase: manA (bwei_5424).
D-Mannose 6-phosphate <=> D-Mannose 1-phosphate (R01818, EC 5.4.2.8). Catalysed by mannose-1-phosphate guanylyltransferase / phosphomannomutase: glmM1 (bwei_0669).
D-Mannose 1-phosphate <=> GDP-mannose. GTP + D-Mannose 1-phosphate <=> Diphosphate + GDP-mannose (R00885, EC 2.7.7.13). Catalysed by mannose-1-phosphate guanylyltransferase: manC (bwei_5425); mannose-1-phosphate guanylyltransferase / phosphomannomutase: glmM1.
Anthraniloyl-CoA <=> 2-Methylquinolin-4-ol. Anthraniloyl-CoA + 2 Malonyl-CoA <=> 2-Methylquinolin-4-ol + 3 CO2 + 3 CoA (R12049, EC 2.3.1.-). Catalysed by acyl carrier protein: acpP (bwei_1107).
Indoleglycerol phosphate <=> Indole. Indoleglycerol phosphate <=> Indole + D-Glyceraldehyde 3-phosphate (R02340, EC 4.2.1.20). Catalysed by tryptophan synthase alpha chain: trpA; tryptophan synthase beta chain: trpB.
L-Methionine <=> S-Adenosyl-L-methionine. Orthophosphate + Diphosphate + S-Adenosyl-L-methionine <=> ATP + L-Methionine + H2O (R00177, EC 2.5.1.6). Catalysed by S-adenosylmethionine synthetase: metK (bwei_0125).
L-4-Hydroxyphenylglycine + L-Arginine + L-Serine <=> Nocardicin G. 5 ATP + 3 L-4-Hydroxyphenylglycine + L-Arginine + L-Serine + H2O <=> 5 AMP + 5 Diphosphate + Nocardicin G + L-4-Hydroxyphenylglycyl-L-arginine (R10880). Catalysed by MbtH protein: pmxB (bwei_2662).
Chorismate <=> Prephenate (R01715, EC 5.4.99.5). Catalysed by 3-deoxy-7-phosphoheptulonate synthase / chorismate mutase: aroA2.
Prephenate <=> Phenylpyruvate. Prephenate <=> Phenylpyruvate + H2O + CO2 (R01373, EC 4.2.1.51). Catalysed by prephenate dehydratase: pheA (bwei_0506).
Phenylpyruvate <=> L-Phenylalanine. L-Phenylalanine + 2-Oxoglutarate <=> Phenylpyruvate + L-Glutamate (R00694, EC 2.6.1.1, 2.6.1.9). Catalysed by aspartate aminotransferase: aspB1 (bwei_3445); histidinol-phosphate aminotransferase: hisC1, hisC2.
Fe-coproporphyrin III <=> Heme. Fe-coproporphyrin III + 2 Hydrogen peroxide <=> Heme + 2 CO2 + 4 H2O (R11522, EC 1.3.98.5). Catalysed by hydrogen peroxide-dependent heme synthase: bwei_4395.
L-Arogenate <=> L-Phenylalanine. L-Arogenate <=> L-Phenylalanine + H2O + CO2 (R00691, EC 4.2.1.51). Catalysed by prephenate dehydratase: pheA.
trans,trans-Farnesyl diphosphate <=> di-trans,poly-cis-Undecaprenyl diphosphate. trans,trans-Farnesyl diphosphate + 8 Isopentenyl diphosphate <=> di-trans,poly-cis-Undecaprenyl diphosphate + 8 Diphosphate (R06447, EC 2.5.1.31). Catalysed by undecaprenyl diphosphate synthase: uppS (bwei_1134), bwei_5712.
trans,trans-Farnesyl diphosphate <=> all-trans-Heptaprenyl diphosphate. trans,trans-Farnesyl diphosphate + 4 Isopentenyl diphosphate <=> all-trans-Heptaprenyl diphosphate + 4 Diphosphate (R09247, EC 2.5.1.30). Catalysed by heptaprenyl diphosphate synthase component 1: hepS (bwei_3480); heptaprenyl diphosphate synthase component 2: hepT (bwei_3478).
Acyl-carrier protein + Malonyl-CoA <=> Malonyl-[acyl-carrier protein]. Malonyl-CoA + Acyl-carrier protein <=> CoA + Malonyl-[acyl-carrier protein] (R01626, EC 2.3.1.39). Catalysed by [acyl-carrier-protein] S-malonyltransferase: fabD (bwei_1105).
Acetyl-CoA <=> Malonyl-CoA. ATP + Acetyl-CoA + HCO3- <=> ADP + Orthophosphate + Malonyl-CoA (R00742, EC 6.4.1.2). Catalysed by acetyl-CoA carboxylase, biotin carboxylase subunit: accC (bwei_0753), accC (bwei_2479); acetyl-CoA carboxylase carboxyl transferase subunit alpha: accA2 (bwei_0294), accA1 (bwei_1418); acetyl-CoA carboxylase carboxyl transferase subunit beta: accD (bwei_0293); acetyl-CoA carboxylase biotin carboxyl carrier protein: accB (bwei_0752), accB (bwei_2478).
Acetaldehyde <=> Acetate. Acetaldehyde + NAD+ + H2O <=> Acetate + NADH + H+ (R00710, EC 1.2.1.3). Catalysed by aldehyde dehydrogenase (NAD+): aldA1 (bwei_1385), aldA2 (bwei_2198), ywdH (bwei_3724).
Acetate <=> Acetyl-CoA. ATP + Acetate + CoA <=> AMP + Diphosphate + Acetyl-CoA (R00235, EC 6.2.1.1). Catalysed by acetyl-CoA synthetase: acsA2 (bwei_0227), acsA1 (bwei_0246), acs (bwei_2474).
Propanoyl-CoA + Acetyl-CoA <=> 2-Methylacetoacetyl-CoA. Propanoyl-CoA + Acetyl-CoA <=> CoA + 2-Methylacetoacetyl-CoA (R00927, EC 2.3.1.16). Catalysed by acetyl-CoA acyltransferase: bwei_4760.
cis-beta-D-Glucosyl-2-hydroxycinnamate <=> cis-2-Hydroxycinnamate. cis-beta-D-Glucosyl-2-hydroxycinnamate + H2O <=> cis-2-Hydroxycinnamate + D-Glucose (R04998, EC 3.2.1.21). Catalysed by beta-glucosidase: bglB (bwei_2036).
Malonyl-CoA <=> Dodecanoyl-[acyl-carrier protein]. Malonyl-CoA + Acetyl-CoA <=> Dodecanoyl-[acyl-carrier protein] (R11671). Catalysed by 3-oxoacyl-[acyl-carrier protein] reductase: bwei_0268, bwei_1106, bwei_1172, bwei_1384, bwei_1600, bwei_1850, bwei_3177, bwei_5563; enoyl-[acyl-carrier protein] reductase I: fabI (bwei_3783); [acyl-carrier-protein] S-malonyltransferase: fabD.
L-Aspartate <=> Oxaloacetate. L-Aspartate + 2-Oxoglutarate <=> Oxaloacetate + L-Glutamate (R00355, EC 2.6.1.1). Catalysed by aspartate aminotransferase: aspB1.
Oxaloacetate <=> Phosphoenolpyruvate. ATP + Oxaloacetate <=> ADP + Phosphoenolpyruvate + CO2 (R00341, EC 4.1.1.49). Catalysed by phosphoenolpyruvate carboxykinase (ATP): pckA (bwei_0124).
sn-Glycerol 1-phosphate <=> Heptaprenylglyceryl phosphate. sn-Glycerol 1-phosphate + all-trans-Heptaprenyl diphosphate <=> Heptaprenylglyceryl phosphate + Diphosphate (R12699, EC 2.5.1.-). Catalysed by heptaprenylglyceryl phosphate synthase: pcrB (bwei_5119).
Heptaprenylglycerol <=> Diacetylheptaprenylglycerol. Heptaprenylglycerol + 2 Acetyl-CoA <=> Diacetylheptaprenylglycerol + 2 CoA (R12701, EC 2.3.1.-). Catalysed by heptaprenylglycerol acetyltransferase: yvoF (bwei_4636).
Pyruvate <=> Phosphoenolpyruvate. ATP + Pyruvate <=> ADP + Phosphoenolpyruvate (R00200, EC 2.7.1.40). Catalysed by pyruvate kinase: pyk2 (bwei_0296), pyk (bwei_1606).
Pyruvate <=> Acetyl-CoA. Pyruvate + CoA + NAD+ <=> Acetyl-CoA + CO2 + NADH + H+ (R00209, EC 1.2.1.104). Catalysed by pyruvate dehydrogenase E1 component subunit alpha: pdhA (bwei_0981); pyruvate dehydrogenase E1 component subunit beta: pdhB (bwei_0982); dihydrolipoyl dehydrogenase: lpdA3, lpdA1, lpdA2; pyruvate dehydrogenase E2 component (dihydrolipoyllysine-residue acetyltransferase): aceF2 (bwei_0983), aceF1 (bwei_5850).
Pyruvate <=> Acetyl-CoA. 2 Reduced ferredoxin + Acetyl-CoA + CO2 + 2 H+ <=> 2 Oxidized ferredoxin + Pyruvate + CoA (R01196, EC 1.2.7.11). Catalysed by 2-oxoglutarate/2-oxoacid ferredoxin oxidoreductase subunit alpha: porA (bwei_1183); 2-oxoglutarate/2-oxoacid ferredoxin oxidoreductase subunit beta: porB (bwei_1184).
L-Tyrosine <=> 3-(4-Hydroxyphenyl)pyruvate. L-Tyrosine + H2O + Oxygen <=> 3-(4-Hydroxyphenyl)pyruvate + Ammonia + Hydrogen peroxide (R00729, EC 1.4.3.2). Catalysed by L-amino-acid oxidase: bwei_2998, yobN (bwei_3087).
L-Tyrosine <=> 3-(4-Hydroxyphenyl)pyruvate. L-Tyrosine + 2-Oxoglutarate <=> 3-(4-Hydroxyphenyl)pyruvate + L-Glutamate (R00734, EC 2.6.1.1, 2.6.1.9). Catalysed by aspartate aminotransferase: aspB1; histidinol-phosphate aminotransferase: hisC1, hisC2.
Dimethylallyl diphosphate <=> tRNA containing 6-isopentenyladenosine. Dimethylallyl diphosphate + tRNA adenine <=> Diphosphate + tRNA containing 6-isopentenyladenosine (R01122, EC 2.5.1.75). Catalysed by tRNA dimethylallyltransferase: miaA (bwei_1252).
Dimethylallyl diphosphate <=> 1-Hydroxy-2-methyl-2-butenyl 4-diphosphate. Dimethylallyl diphosphate + 2 Oxidized ferredoxin + H2O <=> 1-Hydroxy-2-methyl-2-butenyl 4-diphosphate + 2 Reduced ferredoxin + 2 H+ (R08210, EC 1.17.7.4). Catalysed by 4-hydroxy-3-methylbut-2-en-1-yl diphosphate reductase: ispH.
Menaquinone <=> Menaquinol. Menaquinone + H+ + NADH <=> Menaquinol + NAD+ (R02964, EC 1.6.5.2). Catalysed by NAD(P)H dehydrogenase (quinone): ydeQ (bwei_1628); NAD(P)H dehydrogenase (quinone): bwei_2351.
Isochorismate <=> (2S,3S)-2,3-Dihydro-2,3-dihydroxybenzoate. Isochorismate + H2O <=> (2S,3S)-2,3-Dihydro-2,3-dihydroxybenzoate + Pyruvate (R03037, EC 3.3.2.1). Catalysed by bifunctional isochorismate lyase / aryl carrier protein: dhbB (bwei_2664).
(2S,3S)-2,3-Dihydro-2,3-dihydroxybenzoate <=> 2,3-Dihydroxybenzoate. (2S,3S)-2,3-Dihydro-2,3-dihydroxybenzoate + NAD+ <=> 2,3-Dihydroxybenzoate + NADH + H+ (R01505, EC 1.3.1.28). Catalysed by 2,3-dihydro-2,3-dihydroxybenzoate dehydrogenase: dhbA (bwei_2667).
2,3-Dihydroxybenzoate <=> Enterochelin. 6 ATP + 3 2,3-Dihydroxybenzoate + 3 L-Serine <=> Enterochelin + 6 AMP + 6 Diphosphate (R07644, EC 6.3.2.14). Catalysed by bifunctional isochorismate lyase / aryl carrier protein: dhbB; 2,3-dihydroxybenzoate---[aryl-carrier protein] ligase: dhbE (bwei_2665).
Phylloquinol <=> Phylloquinone. Phylloquinone + NADH + H+ <=> Phylloquinol + NAD+ (R03816, EC 1.6.5.2). Catalysed by NAD(P)H dehydrogenase (quinone): ydeQ; NAD(P)H dehydrogenase (quinone): bwei_2351.
(S)-2-Acetolactate <=> (R)-Acetoin. (S)-2-Acetolactate <=> (R)-Acetoin + CO2 (R02948, EC 4.1.1.5). Catalysed by acetolactate decarboxylase: budA (bwei_4139).
L-Valine <=> 3-Methyl-2-oxobutanoic acid. L-Valine + H2O + NAD+ <=> 3-Methyl-2-oxobutanoic acid + Ammonia + NADH + H+ (R01434, EC 1.4.1.9). Catalysed by leucine dehydrogenase: ldh2 (bwei_0781).
L-Isoleucine <=> (S)-3-Methyl-2-oxopentanoic acid. L-Isoleucine + NAD+ + H2O <=> (S)-3-Methyl-2-oxopentanoic acid + Ammonia + NADH + H+ (R02196, EC 1.4.1.9). Catalysed by leucine dehydrogenase: ldh2.
2-Oxoglutarate <=> Succinyl-CoA. 2 Reduced ferredoxin + Succinyl-CoA + CO2 + 2 H+ <=> 2 Oxidized ferredoxin + 2-Oxoglutarate + CoA (R01197, EC 1.2.7.11, 1.2.7.3). Catalysed by 2-oxoglutarate/2-oxoacid ferredoxin oxidoreductase subunit alpha: porA; 2-oxoglutarate/2-oxoacid ferredoxin oxidoreductase subunit beta: porB.
2-Oxoglutarate <=> Succinyl-CoA. 2-Oxoglutarate + CoA + NAD+ <=> Succinyl-CoA + CO2 + NADH + H+ (R08549, EC 1.2.1.105). Catalysed by 2-oxoglutarate dehydrogenase E1 component: sucA (bwei_3742); dihydrolipoyl dehydrogenase: lpdA3, lpdA1, lpdA2; 2-oxoglutarate dehydrogenase E2 component (dihydrolipoamide succinyltransferase): sucB (bwei_3743).
L-Glutamate <=> 2-Oxoglutarate. 2 L-Glutamate + NADP+ <=> L-Glutamine + 2-Oxoglutarate + NADPH + H+ (R00114, EC 1.4.1.13). Catalysed by glutamate synthase (NADPH) large chain: gltA (bwei_5292).
L-Glutamate <=> L-Glutamyl 5-phosphate. ATP + L-Glutamate <=> ADP + L-Glutamyl 5-phosphate (R00239, EC 2.7.2.11). Catalysed by glutamate 5-kinase: proB (bwei_2031).
L-Glutamate <=> N-Acetyl-L-glutamate. Acetyl-CoA + L-Glutamate <=> CoA + N-Acetyl-L-glutamate (R00259, EC 2.3.1.1). Catalysed by amino-acid N-acetyltransferase: bwei_4170; glutamate N-acetyltransferase / amino-acid N-acetyltransferase: argJ (bwei_0818).
N-Acetyl-L-glutamate <=> N-Acetyl-L-glutamate 5-phosphate. ATP + N-Acetyl-L-glutamate <=> ADP + N-Acetyl-L-glutamate 5-phosphate (R02649, EC 2.7.2.8). Catalysed by acetylglutamate kinase: argB (bwei_0819).
Uroporphyrinogen I <=> Coproporphyrinogen I. Uroporphyrinogen I <=> Coproporphyrinogen I + 4 CO2 (R04972, EC 4.1.1.37). Catalysed by uroporphyrinogen decarboxylase: hemE.
Coproporphyrinogen III <=> Coproporphyrin III. Coproporphyrinogen III + 3 Oxygen <=> Coproporphyrin III + 3 Hydrogen peroxide (R04178, EC 1.3.3.15). Catalysed by protoporphyrinogen/coproporphyrinogen III oxidase: hemY1, hemY2.
Heme <=> Heme O. Heme + H2O + trans,trans-Farnesyl diphosphate <=> Heme O + Diphosphate (R07411, EC 2.5.1.141). Catalysed by heme o synthase: ctaB (bwei_1010).
Heme O <=> Heme A. Heme O + H2O + 2 Acceptor <=> Heme A + 2 Reduced acceptor (R07412, EC 1.17.99.9). Catalysed by heme a synthase: ctaA (bwei_1009).
Heme <=> 5-Oxo-delta-bilirubin. Heme + 5 Reduced acceptor + 4 Oxygen <=> 5-Oxo-delta-bilirubin + Fe2+ + Formaldehyde + 5 Acceptor + 4 H2O (R10468, EC 1.14.99.48). Catalysed by heme oxygenase (staphylobilin-producing): isdG (bwei_0354), bwei_2040.
3-Phospho-D-glycerate <=> 3-Phospho-D-glyceroyl phosphate. ATP + 3-Phospho-D-glycerate <=> ADP + 3-Phospho-D-glyceroyl phosphate (R01512, EC 2.7.2.3). Catalysed by phosphoglycerate kinase: pgk (bwei_4660).
3-Phospho-D-glycerate <=> 3-Phosphonooxypyruvate. 3-Phospho-D-glycerate + NAD+ <=> 3-Phosphonooxypyruvate + NADH + H+ (R01513, EC 1.1.1.95). Catalysed by D-3-phosphoglycerate dehydrogenase / 2-oxoglutarate reductase: serA (bwei_1794).
L-Serine <=> Pyruvate. L-Serine <=> Pyruvate + Ammonia (R00220, EC 4.3.1.17, 4.3.1.19). Catalysed by L-serine dehydratase: sdaAB (bwei_0811), sdaAA (bwei_0812); threonine dehydratase: ilvA (bwei_3175).
O-Phospho-L-serine <=> 3-Phosphonooxypyruvate. O-Phospho-L-serine + 2-Oxoglutarate <=> 3-Phosphonooxypyruvate + L-Glutamate (R04173, EC 2.6.1.52). Catalysed by phosphoserine aminotransferase: serC (bwei_1793).
L-Cystathionine <=> L-Cysteine. L-Cystathionine + H2O <=> L-Cysteine + Ammonia + 2-Oxobutanoate (R01001, EC 4.4.1.1). Catalysed by cystathionine gamma-lyase / homocysteine desulfhydrase: mccB (bwei_0567).
L-Cystathionine <=> L-Homocysteine. L-Cystathionine + H2O <=> L-Homocysteine + Ammonia + Pyruvate (R01286, EC 4.4.1.13). Catalysed by cysteine-S-conjugate beta-lyase: metC (bwei_0679); cysteine-S-conjugate beta-lyase: patB (bwei_4861).
L-Homocysteine <=> L-Methionine. 5-Methyltetrahydrofolate + L-Homocysteine <=> Tetrahydrofolate + L-Methionine (R00946, EC 2.1.1.13). Catalysed by 5-methyltetrahydrofolate--homocysteine methyltransferase: metH (bwei_0682); methionine synthase / methylenetetrahydrofolate reductase (NADH): metF (bwei_0681).
2-(2'-Methylthio)ethylmalic acid <=> 3-(2'-Methylthio)ethylmalic acid (R08620, EC 4.2.1.170). Catalysed by 3-isopropylmalate/(R)-2-methylmalate dehydratase large subunit: leuC.
2-Oxo-5-methylthiopentanoic acid <=> Homomethionine. 2-Oxo-5-methylthiopentanoic acid + L-Amino acid <=> Homomethionine + 2-Oxo acid (R08622, EC 2.6.1.-). Catalysed by branched-chain amino acid aminotransferase: ilvE.
L-Homocysteine <=> L-Methionine. 5-Methyltetrahydropteroyltri-L-glutamate + L-Homocysteine <=> Tetrahydropteroyltri-L-glutamate + L-Methionine (R04405, EC 2.1.1.14). Catalysed by 5-methyltetrahydropteroyltriglutamate--homocysteine methyltransferase: metE (bwei_0949).
D-Glycerate <=> 2-Phospho-D-glycerate. D-Glycerate + ATP <=> 2-Phospho-D-glycerate + ADP (R08572, EC 2.7.1.165). Catalysed by glycerate 2-kinase: glxK (bwei_5575).
2-Phospho-D-glycerate <=> Phosphoenolpyruvate. 2-Phospho-D-glycerate <=> Phosphoenolpyruvate + H2O (R00658, EC 4.2.1.11). Catalysed by enolase 1/2/3: eno (bwei_4663).
2-Phospho-D-glycerate <=> 3-Phospho-D-glycerate (R01518, EC 5.4.2.11, 5.4.2.12). Catalysed by 2,3-bisphosphoglycerate-dependent phosphoglycerate mutase: pgm4 (bwei_1216), pgm (bwei_1870), gpmA1 (bwei_2543), pgm2 (bwei_2950), gpmA2 (bwei_3272), pgmA (bwei_4799); 2,3-bisphosphoglycerate-independent phosphoglycerate mutase: gpmI (bwei_4662).
Ammonia <=> Carbamoyl phosphate. ATP + Ammonia + HCO3- <=> ADP + Carbamoyl phosphate + H2O (R00150, EC 2.7.2.2). Catalysed by carbamate kinase: arcC (bwei_5192).
Ammonia <=> L-Glutamine. L-Glutamine + H2O <=> L-Glutamate + Ammonia (R00256, EC 3.5.1.2, 6.3.5.5). Catalysed by glutaminase: glsA (bwei_5261); carbamoyl-phosphate synthase large subunit: carB1; carbamoyl-phosphate synthase small subunit: carA; phosphoribosylformylglycinamidine synthase subunit PurQ / glutaminase: purQ (bwei_5109).
L-Proline <=> (S)-1-Pyrroline-5-carboxylate. L-Proline + NAD+ <=> (S)-1-Pyrroline-5-carboxylate + NADH + H+ (R01248, EC 1.5.1.2). Catalysed by pyrroline-5-carboxylate reductase: bwei_0813, proC (bwei_2029), bwei_5540.
L-Proline <=> (S)-1-Pyrroline-5-carboxylate. L-Proline + NADP+ <=> (S)-1-Pyrroline-5-carboxylate + NADPH + H+ (R01251, EC 1.5.1.2). Catalysed by pyrroline-5-carboxylate reductase: bwei_0813, proC, bwei_5540.
L-Proline <=> (S)-1-Pyrroline-5-carboxylate. L-Proline + Quinone <=> (S)-1-Pyrroline-5-carboxylate + Hydroquinone (R01253, EC 1.5.5.2). Catalysed by proline dehydrogenase: fadM (bwei_4756).
ATP + Glycerol <=> ADP + sn-Glycerol 3-phosphate (R00847, EC 2.7.1.30). Catalysed by glycerol kinase: glpK (bwei_3965).
ATP + Glycerone <=> ADP + Glycerone phosphate (R01011, EC 2.7.1.29). Catalysed by triose/dihydroxyacetone kinase / FAD-AMP lyase (cyclizing): dhaK2 (bwei_4034).
Links D-Glyceraldehyde and D-Glycerate. D-Glyceraldehyde + NAD+ + H2O <=> D-Glycerate + NADH + H+ (R01752, EC 1.2.1.3). Catalysed by aldehyde dehydrogenase (NAD+): aldA1, aldA2, ywdH.
Links Triacylglycerol and 1,2-Diacyl-sn-glycerol. Triacylglycerol + H2O <=> 1,2-Diacyl-sn-glycerol + Fatty acid (R02250, EC 3.1.1.3). Catalysed by triacylglycerol lipase: bwei_0018, lip (bwei_2302).
CDP-diacylglycerol <=> Phosphatidylserine. CDP-diacylglycerol + L-Serine <=> CMP + Phosphatidylserine (R01800, EC 2.7.8.8). Catalysed by CDP-diacylglycerol---serine O-phosphatidyltransferase: pssA3 (bwei_2400), pssA2 (bwei_3581), pssA (bwei_4041).
Phosphatidylserine <=> Phosphatidylethanolamine. Phosphatidylserine <=> Phosphatidylethanolamine + CO2 (R02055, EC 4.1.1.65). Catalysed by phosphatidylserine decarboxylase: psd (bwei_0597).
Phosphatidate <=> CDP-diacylglycerol. CTP + Phosphatidate <=> Diphosphate + CDP-diacylglycerol (R01799, EC 2.7.7.41). Catalysed by phosphatidate cytidylyltransferase: cdsA1 (bwei_1135).
Phosphatidate <=> 1-Acyl-sn-glycerol 3-phosphate. Phosphatidate + CoA <=> 1-Acyl-sn-glycerol 3-phosphate + Acyl-CoA (R02241, EC 2.3.1.51). Catalysed by 1-acyl-sn-glycerol-3-phosphate acyltransferase: plsC2 (bwei_2798), plsC (bwei_5531).
Phosphatidylcholine <=> 1,2-Diacyl-sn-glycerol. Phosphatidylcholine + H2O <=> 1,2-Diacyl-sn-glycerol + Choline phosphate (R01312, EC 3.1.4.3). Catalysed by phospholipase C: plc (bwei_4921), plc2 (bwei_5379).
